allOutput (diCenzo-GC/S_meliloti_pSymA_swapping): Thiamine metabolism
Organism: an organism or community that the file does not name
7 reactions and 9 genes.
The model file names no subsystems; reactions are grouped by the subsystem or pathway that their identifiers have in BiGG, VMH, KEGG or MetaCyc, so a group may be only a fragment of its pathway.

- ATP + Thiamin <-> TPP + AMP in the cytosol. ATP:thiamin pyrophosphotransferase (EC 2.7.6.2), encoded by Annotated_BL225C.CDS.10157.
- ATP + Toxopyrimidine <-> ADP + 4-Amino-5-phosphomethyl-2-methylpyrimidine in the cytosol. ATP:4-amino-5-hydroxymethyl-2-methylpyrimidine 5-phosphotransferase (EC 2.7.1.49), encoded by Annotated_BL225C.CDS.12312.
- ATP + 4-Amino-5-phosphomethyl-2-methylpyrimidine <-> ADP + 4-Amino-2-methyl-5-diphosphomethylpyrimidine in the cytosol. ATP:4-amino-2-methyl-5-phosphomethylpyrimidine phosphotransferase (EC 2.7.4.7), encoded by Annotated_BL225C.CDS.12312.
- H+ + 4-Methyl-5--2-phosphoethyl-thiazole + 4-Amino-2-methyl-5-diphosphomethylpyrimidine <-> PPi + Thiamine phosphate in the cytosol. 2-Methyl-4-amino-5-hydroxymethylpyrimidine-diphosphate:4-methyl-5- (EC 2.5.1.3), encoded by Annotated_BL225C.CDS.9744 or Annotated_BL225C.CDS.13410.
- ATP + Thiamine phosphate -> TPP + ADP in the cytosol. ATP:thiamin-phosphate phosphotransferase (EC 2.7.4.16), encoded by unknown gene.
- H+ + Pyruvate + Glyceraldehyde3-phosphate -> CO2 + 1-deoxy-D-xylulose5-phosphate in the cytosol. 1-Deoxy-D-xylulose-5-phosphate pyruvate-lyase (carboxylating) (EC 2.2.1.7), encoded by Annotated_BL225C.CDS.7637.
- Glycine -> 3 H+ + Iminoglycine in the cytosol. glycine oxidase (EC 1.4.3.19), encoded by (Annotated_BL225C.CDS.12230 or Annotated_BL225C.CDS.13413) or (Annotated_BL225C.CDS.10779 or Annotated_BL225C.CDS.3961).

Genes: Annotated_BL225C.CDS.10157, Annotated_BL225C.CDS.9744, Annotated_BL225C.CDS.13410, Annotated_BL225C.CDS.12312, Annotated_BL225C.CDS.7637, Annotated_BL225C.CDS.12230, Annotated_BL225C.CDS.13413, Annotated_BL225C.CDS.10779, Annotated_BL225C.CDS.3961